AGORA2 Vibrio cholerae O1 biovar El Tor str N16961: Alanine and aspartate metabolism
Organism: Vibrio cholerae O1 biovar El Tor str N16961
10 reactions and 11 genes.

- L-alanine + glyoxylate -> Glycine + Pyruvate in the cytosol. Alanine glyoxylate aminotransferase (irreversible) (EC 2.6.1.44), encoded by VC0392 and VC0392.
- L-alanine + Water + Nicotinamide adenine dinucleotide <-> proton + Nicotinamide adenine dinucleotide - reduced + Ammonium + Pyruvate in the cytosol. Alanine dehydrogenase (EC 1.4.1.1), encoded by VC1905.
- L-alanine <-> D-alanine in the cytosol. Alanine Racemase (EC 5.1.1.1), encoded by VC1312 or VC0372.
- 2 D-alanine + ATP -> ADP + D-Alanyl-D-alanine + proton + hydrogenphosphate in the cytosol. D-alanine--D-alanine ligase (EC 6.3.2.4), no gene assigned.
- D-alanine + Flavin adenine dinucleotide oxidized + Water -> Flavin adenine dinucleotide reduced + Ammonium + Pyruvate in the cytosol. D-Amino acid dehydrogenase (EC 1.4.99.1), encoded by VC0786.
- L-aspartate + ATP + L-citrulline -> AMP + N(omega)-(L-Arginino)succinate + proton + Diphosphate in the cytosol. Argininosuccinate Synthase (EC 6.3.4.5), encoded by VC2642.
- N(omega)-(L-Arginino)succinate <-> L-arginine + Fumarate in the cytosol. Argininosuccinate Lyase (EC 4.3.2.1), encoded by VC2641.
- L-aspartate + ATP + L-glutamine + Water -> AMP + L-asparagine + L-glutamate + proton + Diphosphate in the cytosol. Asparagine Synthase (Glutamine-Hydrolysing) (EC 6.3.5.4), encoded by VC0991.
- 2-Oxoglutarate + L-aspartate <-> L-glutamate + Oxaloacetate in the cytosol. Aspartate Transaminase (EC 2.6.1.1), encoded by VCA0513 or VC1293.
- L-aspartate -> Fumarate + Ammonium in the cytosol. L-aspartase (EC 4.3.1.1), encoded by VC2698.

Genes: VC0392, VC1905, VC1312, VC0372, VC2641, VC2642, VC0991, VC2698, VCA0513, VC1293, VC0786